One subsystem of AGORA2 Campylobacter coli LMG 9860, a genome-scale metabolic model of Campylobacter coli LMG 9860, version 2.01: 21 reactions and 20 genes.

reaction | equation | compartment | EC | gene rule | PMID
Methyltransferase | 5 Methyltetrahydropteroyltri L glutamate + S-Adenosyl-L-homocysteine + H+ <=> S-Adenosyl-L-methionine + Tetrahydropteroyltri L glutamate | cytosol | 2.1.1.- | CCO88_RS01195 | -
S-adenosyl-L-methionine:S-adenosyl-L-methionine 3-amino-3-carboxypropyltransferase | 3 S-Adenosyl-L-methionine <=> 3 5-Methylthioadenosine + 4 H+ + Nicotianamine | cytosol | - | CCO88_RS02750 | -
homoserine O-succinyltransferase | L-homoserine + Succinyl-CoA => CoA + O-Succinyl-L-homoserine | cytosol | 2.3.1.46 | 887308.3.326.peg | -
O-succinylhomoserine lyase (H2S), irreversible | Hydrogen sulfide + O-Succinyl-L-homoserine => H+ + L-homocysteine + Succinate | cytosol | 4.2.99.9 | CCO88_RS01600 | -
O-Acetyl-L-homoserine acetate-lyase | O-Acetyl-L-homoserine + Reduced thioredoxin + thiosulfate(2-) <=> Acetate + H+ + L-homocysteine + Sulfite + Oxidized thioredoxin | cytosol | 2.5.1.49 | CCO88_RS01600 | -
cysteine synthase (Thiosulfate) | O-Acetyl-L-serine + Reduced thioredoxin + thiosulfate(2-) <=> Acetate + L-cysteine + H+ + Sulfite + Oxidized thioredoxin | cytosol | 2.5.1.47 | CCO88_RS02750 | -
Cysteine Desulfhydrase | L-cysteine + H2O => Hydrogen sulfide + Ammonium + Pyruvate | cytosol | 4.4.1.1 | FOC43_RS00630 [WP_002783851.1] or CCO88_RS00135 | -
O-acetylhomoserine (thiol)-lyase | O-Acetyl-L-homoserine + Hydrogen sulfide => Acetate + H+ + L-homocysteine | cytosol | 2.5.1.49 | 887308.3.323.peg | -
Cystathionine Beta-Synthase | L-homocysteine + L-serine => L-cystathionine + H2O | cytosol | 4.2.1.22 | 887308.3.551_5.peg | -
cystathionine b-lyase | L-cystathionine + H2O => L-homocysteine + Ammonium + Pyruvate | cytosol | 4.4.1.8 | 887308.3.30_18.peg | -
Methionine Synthase | 5-Methyltetrahydrofolate + L-homocysteine => H+ + L-methionine + 5,6,7,8-Tetrahydrofolate | cytosol | 2.1.1.13 | - | -
Methionine Adenosyltransferase | ATP + H2O + L-methionine => S-Adenosyl-L-methionine + phosphate + Diphosphate | cytosol | 2.5.1.6 | CCO88_RS06905 | -
L-methionine-S-oxide reductase, reversible | L-Methionine Sulfoxide + Reduced thioredoxin <=> H2O + L-methionine + Oxidized thioredoxin | cytosol | 1.8.4.13, 1.8.4.14 | CCO88_RS00480 | -
5 methyltetrahydropteroyltriglutamate homocysteine S methyltransferase | 5 Methyltetrahydropteroyltri L glutamate + L-homocysteine => L-methionine + Tetrahydropteroyltri L glutamate | cytosol | 2.1.1.14 | 887308.3.243_18.peg or 887308.3.936_20.peg | -
cysteine synthase | O-Acetyl-L-serine + Hydrogen sulfide => Acetate + L-cysteine + H+ | cytosol | 2.5.1.47 | 887308.3.551_5.peg | -
3-Mercaptopyruvate:Cyanide Sulfurtransferase | 3-mercaptopyruvate + Sulfite => Pyruvate + thiosulfate(2-) | cytosol | 2.8.1.2 | CCO88_RS01835 or WP_002780005.1 | -
3-Mercaptolactate:NAD+ Oxidoreductase | 3-Mercaptolactate + NAD+ <=> H+ + 3-mercaptopyruvate + NADH | cytosol | 1.1.1.27 | CCO88_RS01035 | -
3-Mercaptopyruvate Sulfurtransferase | hydrogen cyanide + 3-mercaptopyruvate => H+ + Pyruvate + thiocyanate | cytosol | 2.8.1.2 | CCO88_RS01835 or WP_002780005.1 | -
S-ribosylhomocysteine cleavage enzyme | S-Ribosyl-L-homocysteine => 4,5-dihydroxy-2,3-pentanedione + L-homocysteine | cytosol | 4.4.1.21 | CCO88_RS01180 or WP_002784381.1 | -
Serine acetyltransferase (EC 2.3.1.30) | Acetyl-CoA + L-serine => O-Acetyl-L-serine + CoA | cytosol | 2.3.1.30 | 887308.3.468_1.peg | -
L-Serine Ammonia-Lyase Ec:4.3.1.17 | L-serine => Ammonium + Pyruvate | cytosol | 4.3.1.17 | CCO88_RS06715 and CCO88_RS06715 | -

Genes: CCO88_RS01195, 887308.3.323.peg, CCO88_RS01600, CCO88_RS02750, FOC43_RS00630, CCO88_RS00135, 887308.3.551_5.peg, 887308.3.30_18.peg, CCO88_RS01835, WP_002780005.1, 887308.3.326.peg, CCO88_RS01035, CCO88_RS06905, CCO88_RS00480, 887308.3.243_18.peg, 887308.3.936_20.peg, CCO88_RS01180, WP_002784381.1, 887308.3.468_1.peg, CCO88_RS06715

Subsystem: Methionine and cysteine metabolism